Oxidative phosphorylation - Flavobacterium psychrophilum v4-33
KEGG pathway fpk00190
Organism: Flavobacterium psychrophilum v4-33 (Prokaryotes > Bacteria > Bacteroidota > Flavobacterium)
Derived from the reference map by orthology, which does not show that the pathway is active here.
Class: Metabolism > Energy metabolism

[Reactions]
- Succinate + Quinone => Fumarate + Hydroquinone. Quinone + Succinate <=> Hydroquinone + Fumarate (R02164, EC 1.3.5.1). Catalysed by succinate dehydrogenase flavoprotein subunit: sdhA (IA06_00410); succinate dehydrogenase iron-sulfur subunit: IA06_00420; succinate dehydrogenase cytochrome b subunit: IA06_00405.
- Ubiquinone + NADH + H+ => Ubiquinol + NAD+. Ubiquinone + NADH + H+ + 4 H+ <=> Ubiquinol + NAD+ + 4 H+ (R11945, EC 7.1.1.2). Catalysed by NADH-quinone oxidoreductase subunit A: IA06_10995; NADH-quinone oxidoreductase subunit B: IA06_10990; NADH-quinone oxidoreductase subunit C: IA06_10985; NADH-quinone oxidoreductase subunit D: IA06_10980; NADH-quinone oxidoreductase subunit E: IA06_10975; NADH-quinone oxidoreductase subunit F: IA06_10970; NADH-quinone oxidoreductase subunit G: IA06_10960; NADH-quinone oxidoreductase subunit H: IA06_10955; NADH-quinone oxidoreductase subunit I: IA06_10950; NADH-quinone oxidoreductase subunit J: IA06_10945; NADH-quinone oxidoreductase subunit K: IA06_10940; NADH-quinone oxidoreductase subunit L: IA06_10935; NADH-quinone oxidoreductase subunit M: IA06_10930; NADH-quinone oxidoreductase subunit N: IA06_10925.

[Other genes on the map]
- IA06_09385: NADH dehydrogenase [K03885; EC 1.6.5.9]
- IA06_10325: protoheme IX farnesyltransferase [K02257; EC 2.5.1.141]
- IA06_10330: cytochrome oxidase subunit III [K02276; EC 7.1.1.9]
- IA06_10335: cytochrome oxidase subunit III [K02276; EC 7.1.1.9]
- IA06_01830: cytochrome C oxidase [K02274; EC 7.1.1.9]
- IA06_01825: cytochrome C oxidase subunit II [K02275; EC 7.1.1.9]
- IA06_07890: heme A synthase [K02259; EC 1.17.99.9]
- IA06_04260: cytochrome oxidase subunit I [K00404; EC 7.1.1.9]
- IA06_04255: cytochrome C oxidase [K00405]
- IA06_05450: bifunctional cbb3-type cytochrome c oxidase subunit I/II [K15862; EC 7.1.1.9]
- IA06_05455: cytochrome C oxidase subunit IV [K00407]
- IA06_05460: cytochrome C oxidase subunit III [K00406]
- IA06_00105: cytochrome C552 [K08738]
- IA06_12155: ATP F0F1 synthase subunit alpha [K02111; EC 7.1.2.2, 7.2.2.1]
- IA06_00515: ATP synthase subunit beta [K02112; EC 7.1.2.2, 7.2.2.1]
- IA06_12150: ATP F0F1 synthase subunit gamma [K02115]
- IA06_12160: ATP synthase subunit delta [K02113]
- IA06_00520: ATP synthase subunit delta [K02114]
- IA06_12175: ATP synthase F0 subunit A [K02108]
- IA06_12165: ATP F0F1 synthase subunit B [K02109]
- IA06_12170: ATP synthase subunit C [K02110]
- IA06_01630: inorganic pyrophosphatase [K01507; EC 3.6.1.1]
- IA06_04505: polyphosphate kinase [K00937; EC 2.7.4.1]

[Modules complete in this genome]
- Cytochrome c oxidase, cbb3-type (M00156)
- NADH:quinone oxidoreductase, prokaryotes (M00144)
- Cytochrome c oxidase, prokaryotes (M00155)
- F-type ATPase, prokaryotes and chloroplasts (M00157)
